84110.0 (lanl/friendlyNets): Nicotinate and nicotinamide metabolism
Organism: Slackia heliotrinireducens
12 reactions and 11 genes.
The model file names no subsystems; reactions are grouped by the subsystem or pathway that their identifiers have in BiGG, VMH, KEGG or MetaCyc, so a group may be only a fragment of its pathway.

reaction | equation | compartment | EC | gene rule | PMID
rxn00938_c0: Nicotinamide amidohydrolase | Nicotinamide + H2O => Niacin + NH3 | cytosol | 3.5.1.19, 3.5.1.4 | VEH02347.1 | -
rxn08981_c0: nicotinic acid mononucleotide pyrophosphorylase | H2O + ATP + PRPP + Niacin => ADP + Phosphate + PPi + H+ + Nicotinate ribonucleotide | cytosol | 2.4.2.11, 6.3.4.21 | VEH00184.1 or VEH01178.1 | -
rxn02400_c0: Nicotinate D-ribonucleotide phosphohydrolase | Nicotinate ribonucleotide + H2O => Nicotinate D-ribonucleoside + Phosphate | cytosol | 3.1.3.5 | VEH01849.1 | -
rxn01669_c0: Nicotinamide-D-ribonucleotide amidohydrolase | Nicotinamide ribonucleotide + H2O <=> NH3 + Nicotinate ribonucleotide | cytosol | 3.5.1.42 | VEH00114.1 | -
rxn02155_c0: ATP:nicotinamide-nucleotide adenylyltransferase | ATP + Nicotinate ribonucleotide <=> Deamido-NAD + PPi | cytosol | 2.7.7.1, 2.7.7.18 | VEH00564.1 | -
rxn00138_c0: deamido-NAD+:ammonia ligase (AMP-forming) | ATP + NH3 + Deamido-NAD => NAD + PPi + AMP + 2 H+ | cytosol | 6.3.1.5, 6.3.5.1 | VEH01881.1 | -
rxn01265_c0: Nicotinate D-ribonucleotide:diphosphate phosphoribosyltransferase | PPi + Nicotinate ribonucleotide <=> PRPP + Niacin | cytosol | 2.4.2.11 | VEH00184.1 or VEH01178.1 | -
rxn00076_c0: NAD+ phosphohydrolase | H2O + NAD => AMP + 2 H+ + Nicotinamide ribonucleotide | cytosol | 3.6.1.22, 3.6.1.9 | VEH01893.1 | -
rxn00105_c0: ATP:nicotinamide-nucleotide adenylyltransferase | ATP + Nicotinamide ribonucleotide => NAD + PPi | cytosol | 2.7.7.1, 2.7.7.18 | VEH00564.1 | -
rxn00083_c0: NADPH:NAD+ oxidoreductase (B-specific) | NAD + NADPH <=> NADH + NADP | cytosol | 1.6.1.1, 1.6.1.2, 1.6.1.3 | VEH02731.1 or VEH02730.1 or VEH02730.1 | -
rxn00077_c0: ATP:NAD+ 2'-phosphotransferase | ATP + NAD => NADP + ADP + H+ | cytosol | 2.7.1.23 | VEG99740.1 | -
rxn00088_c0: NADP+ 2'-phosphohydrolase | H2O + NADP => NAD + Phosphate | cytosol | 3.1.3.-, 3.1.3.2 | - | -

Genes: VEH01849.1, VEH00114.1, VEH02347.1, VEH00564.1, VEH00184.1, VEH01178.1, VEH01893.1, VEH02731.1, VEH02730.1, VEG99740.1, VEH01881.1